One subsystem of Genome-scale model of Yarrowia lipolytica W29 (yhong075-sketch/iyali26_gem), a genome-scale metabolic model of Yarrowia lipolytica: 5 reactions and 10 genes.

1. 2-phenylacetamide amidohydrolase, EC 3.5.1.4
   H2O + 2 => ammonium + Phenylacetic_acid  (cytoplasm)
   Genes: YALI1_E41276g or YALI1_F21875g

2. Phenethylamine:oxygen oxidoreductase (deaminating), EC 1.4.3.-
   H2O + oxygen + Phenethylamine <=> ammonium + hydrogen peroxide + phenylacetaldehyde  (cytoplasm)
   Genes: YALI1_C25512g or YALI1_C31510g

3. Phenylacetaldehyde:NAD+ oxidoreductase, EC 1.2.1.19, 1.2.1.3, 1.2.1.5, 1.2.1.39
   H2O + NAD + phenylacetaldehyde => 2 H+_p+1 + NADH + Phenylacetic acid  (cytoplasm)
   Genes: YALI1_D10197g or YALI1_F06858g

4. phenylpyruvate decarboxylase, EC 4.1.1.43, 2.2.1.6
   H+_p+1 + keto-phenylpyruvate => CO2 + phenylacetaldehyde  (cytoplasm)
   Genes: YALI1_D12832g or YALI1_C00293g or YALI1_D08884g

5. NO NAME
   H+_p+1 + oxygen + NADH + Phenylacetic acid => H2O + NAD + 2-Hydroxyphenylacetate  (cytoplasm)
   Genes: YALI1_F05415g

Genes: YALI1_D12832g, YALI1_C00293g, YALI1_D08884g, YALI1_E41276g, YALI1_F21875g, YALI1_C25512g, YALI1_C31510g, YALI1_F05415g, YALI1_D10197g, YALI1_F06858g

Subsystem: Phenylalanine metabolism